Nostoc-punctiforme (paromita98/RECONSTRUCTION-OF-GENOME-SCALE-METABOLIC-MODEL): phosphatidate metabolism, as a signaling molecule
Organism: Nostoc punctiforme
3 reactions and 2 genes.

- H2O + Lecithin <-> Choline + 1,2-diacyl-sn-glycerol 3-phosphate in the cytosol. Phosphatidylcholine phosphatidohydrolase (EC 3.1.4.4), encoded by NC_010628_1_1599819_1601234 or NC_010628_1_351137_349569.
- H2O + H+ + Phosphatidylethanolamine -> 1,2-diacyl-sn-glycerol 3-phosphate + Aminoethanol in the cytosol. Phosphatidylethanolamine phosphatidohydrolase (EC 3.1.4.4), encoded by NC_010628_1_1599819_1601234 or NC_010628_1_351137_349569.
- H2O + H+ + Plasmenylethanolamine -> Aminoethanol + 2-Acyl-1-(1-alkenyl)-sn-glycero-3-phosphate in the cytosol. rxn07262 (EC 3.1.4.4), encoded by NC_010628_1_1599819_1601234 or NC_010628_1_351137_349569.

Genes: NC_010628_1_1599819_1601234, NC_010628_1_351137_349569